Peptidoglycan Metabolism in Bacteroides thetaiotaomicron VPI-5482
Subsystem of BTH_with_gprs.xml~ (wbryant/incognito), a genome-scale metabolic model of Bacteroides thetaiotaomicron VPI-5482. It holds 3 reactions and 6 genes.
The model file names no subsystems; reactions are grouped by the subsystem or pathway that their identifiers have in BiGG, VMH, KEGG or MetaCyc, so a group may be only a fragment of its pathway.

- Undecaprenyl phosphate + UDP-N-acetylmuramoyl-L-alanyl-gamma-D-glutamyl-L-lysyl-D-alanyl-D-alanine => UMP + Undecaprenyl-diphospho-N-acetylmuramoyl-L-alanyl-gamma-D-glutamyl-L-lysyl-D-alanyl-D-alanine in the cytoplasm. phospho-N-acetylmuramoyl-pentapeptide-transferase (gamma-glutamate) (EC 2.7.8.13), encoded by BT_3451.
- UDP-N-acetyl-D-glucosamine + Undecaprenyl-diphospho-N-acetylmuramoyl-L-alanyl-gamma-D-glutamyl-L-lysyl-D-alanyl-D-alanine => proton + UDP + Undecaprenyl-diphospho-N-acetylmuramoyl-(N-acetylglucosamine)-L-alanyl-gamma-D-glutamyl-L-lysyl-D-alanyl-D-alanine in the cytoplasm. UDP-N-acetylglucosamine-N-acetylmuramyl-(pentapeptide)pyrophosphoryl-undecaprenol N-acetylglucosamine transferase (EC 2.4.1.227), encoded by BT_3448.
- Undecaprenyl-diphospho-N-acetylmuramoyl-(N-acetylglucosamine)-L-ala-D-glu-meso-2,6-diaminopimeloyl-D-ala-D-ala => proton + Peptidoglycan subunit of Escherichia coli + Undecaprenyl diphosphate in the cytoplasm. Peptidoglycan subunit synthesis, encoded by BT_3453 or BT_0943 or BT_0162 or BT_2501.